# Fatty acid degradation - Clostridium acetobutylicum DSM 1731
KEGG pathway cae00071
Organism: Clostridium acetobutylicum DSM 1731 (Prokaryotes > Bacteria > Clostridia > Clostridium)
The steps and any description are KEGG's general ones. This genome's genes are matched to them by orthology.
Class: Metabolism > Lipid metabolism

[Reactions]
- Hexanoyl-CoA => trans-Hex-2-enoyl-CoA. Hexanoyl-CoA + FAD <=> trans-Hex-2-enoyl-CoA + FADH2 (R04751, EC 1.3.8.1). Catalysed by butyryl-CoA dehydrogenase: bcd (SMB_G2746).
- 3-Oxohexanoyl-CoA <=> Butanoyl-CoA + Acetyl-CoA. Acetyl-CoA + Butanoyl-CoA <=> CoA + 3-Oxohexanoyl-CoA (R01177, EC 2.3.1.9). Catalysed by acetyl-CoA C-acetyltransferase: SMB_G2909, thil (SMB_P077).
- Butanoyl-CoA => Crotonoyl-CoA. Butanoyl-CoA + FAD <=> FADH2 + Crotonoyl-CoA (R01175, EC 1.3.8.1). Catalysed by butyryl-CoA dehydrogenase: bcd.
- Acetoacetyl-CoA <=> Acetyl-CoA. 2 Acetyl-CoA <=> CoA + Acetoacetyl-CoA (R00238, EC 2.3.1.9). Catalysed by acetyl-CoA C-acetyltransferase: SMB_G2909, thil.
- Primary alcohol <=> Aldehyde. Primary alcohol + NAD+ <=> Aldehyde + NADH + H+ (R00623, EC 1.1.1.1). Catalysed by S-(hydroxymethyl)glutathione dehydrogenase / alcohol dehydrogenase: adhB (SMB_G3412); acetaldehyde dehydrogenase / alcohol dehydrogenase: adhe (SMB_P034), adhe1 (SMB_P160).
- Oxidized rubredoxin => Reduced rubredoxin. 2 Reduced rubredoxin + NAD+ + H+ <=> 2 Oxidized rubredoxin + NADH (R02000, EC 1.18.1.1). Catalysed by rubredoxin---NAD+ reductase: SMB_G2483.
